D-Glutamine and D-glutamate metabolism in Neisseria meningitidis serogroup B (strain M01-240355)
Subsystem of Path2Models BMID000000142494, a genome-scale metabolic model of Neisseria meningitidis serogroup B (strain M01-240355). It holds 6 reactions and 6 genes.
The model assigns no subsystems; reactions are grouped by the KEGG pathway of their KEGG reaction, so a group may be only a fragment of its pathway. Arrows are two-way because the pipeline did not curate directions.

reaction | equation | compartment | EC | gene rule | PMID
MNXR5205_i: UDP-N-acetylmuramoyl-L-alanine:D-glutamate ligase(ADP-forming) | H(+) + ADP + phosphate + UDP-N-acetylmuramoyl-L-alanyl-D-glutamate(4-) <-> UDP-N-acetylmuramoyl-L-alaninate(3-) + ATP + D-glutamate | intracellular | 6.3.2.9 | NMBM01240355_0429 | -
MNXR31606_i: glutamate racemase | L-glutamate <-> D-glutamate | intracellular | 5.1.1.3 | NMBM01240355_0467 | -
MNXR55986_i: UDP-N-acetylmuramate:L-alanine ligase (ADP-forming) | H(+) + UDP-N-acetylmuramoyl-L-alaninate(3-) + ADP + phosphate <-> ATP + L-alanine zwitterion + UDP-N-acetyl-alpha-D-muramate | intracellular | 6.3.2.8 | NMBM01240355_0432 | -
MNXR32746_i: L-Glutamine amidohydrolase | H2O + L-glutamine zwitterion <-> NH4(+) + L-glutamate | intracellular | 1.4.1.13, 1.4.7.1, 3.5.1.2, 3.5.1.38, 4.3.3.6, 6.3.5.4, 6.3.5.5 | NMBM01240355_0369 | -
MNXR32818_i: L-glutamate:NAD+ oxidoreductase (deaminating) | H2O + NAD(+) + L-glutamate <-> H(+) + NADH(2-) + NH4(+) + 2-oxoglutarate | intracellular | 1.4.1.2, 1.4.1.3, 1.4.1.4 | NMBM01240355_1407 or NMBM01240355_1633 | -
MNXR33333_i: L-Glutamate:NADP+ oxidoreductase (deaminating) | H2O + NADP(+) + L-glutamate <-> H(+) + NH4(+) + 2-oxoglutarate + NADPH | intracellular | 1.4.1.13, 1.4.1.2, 1.4.1.3, 1.4.1.4 | NMBM01240355_1633 or NMBM01240355_1407 | -

Genes: NMBM01240355_1407, NMBM01240355_1633, NMBM01240355_0432, NMBM01240355_0429, NMBM01240355_0467, NMBM01240355_0369